One subsystem of Lactobacillus helveticus DSM 20075 = CGMCC 1.1877 (Tjmoutinho/Lactobacillus), a genome-scale metabolic model of Lactobacillus helveticus DSM 20075 = CGMCC 1.1877: 9 reactions and 8 genes.
The model file names no subsystems; reactions are grouped by the subsystem or pathway that their identifiers have in BiGG, VMH, KEGG or MetaCyc, so a group may be only a fragment of its pathway.

- H2O + Glycerophosphocholine => H+ + Glycerol-3-phosphate + Choline in the cytosol. sn-Glycero-3-phosphocholine glycerophosphohydrolase (EC 3.1.4.2, 3.1.4.46), encoded by 585520_._12_._peg_._1640 or 585520_._12_._peg_._204.
- NADP + Glycerol-3-phosphate <=> NADPH + H+ + Glycerone-phosphate in the cytosol. sn-Glycerol-3-phosphate:NADP+ 2-oxidoreductase (EC 1.1.1.94), encoded by 585520_._12_._peg_._1299 or 585520_._12_._peg_._1299.
- NAD + Glycerol-3-phosphate <=> NADH + H+ + Glycerone-phosphate in the cytosol. sn-Glycerol-3-phosphate:NAD+ 2-oxidoreductase (EC 1.1.1.8, 1.1.1.94), encoded by 585520_._12_._peg_._1299 or 585520_._12_._peg_._1299.
- Glycerone-phosphate + Acyl-CoA <=> CoA + Acylglycerone phosphate in the cytosol. Acyl-CoA:glycerone-phosphate O-acyltransferase (EC 2.3.1.42), encoded by 585520_._12_._peg_._966.
- H2O + Glycerophosphoethanolamine <=> H+ + Glycerol-3-phosphate + Aminoethanol in the cytosol. sn-Glycero-3-phosphoethanolamine glycerophosphohydrolase (EC 3.1.4.2, 3.1.4.46), encoded by 585520_._12_._peg_._1640 or 585520_._12_._peg_._204.
- CTP + Glycerol-3-phosphate <=> PPi + CDPglycerol in the cytosol. CTP:sn-glycerol-3-phosphate cytidylyltransferase (EC 2.7.7.39), encoded by 585520_._12_._peg_._488.
- Aminoethanol <=> NH3 + Acetaldehyde in the cytosol. ethanolamine ammonia-lyase (acetaldehyde-forming) (EC 4.3.1.7), encoded by 585520_._12_._peg_._1350.
- ATP + Choline <=> ADP + H+ + Phosphocholine in the cytosol. ATP:choline phosphotransferase (EC 2.7.1.32), encoded by 585520_._12_._peg_._22.
- CTP + Phosphoethanolamine <=> PPi + CDPethanolamine in the cytosol. CTP:ethanolamine-phosphate cytidylyltransferase (EC 2.7.7.14), encoded by 585520_._12_._peg_._644.

Subsystem: Glycerophospholipid metabolism